Cardiolipin Biosynthesis CL(15:0/i-15:0/18:2(9Z,11Z)/i-22:0) (SMP0300947)

Organism: Mus musculus
Category: Metabolite Pathway / Metabolic

Description:
Cardiolipin (CL) is an important component of the inner mitochondrial membrane where it constitutes about 20% of the total lipid composition. It is essential for the optimal function of numerous enzymes that are involved in mitochondrial energy metabolism (Wikipedia). Cardiolipin biosynthesis occurs mainly in the mitochondria, but there also exists an alternative synthesis route for CDP-diacylglycerol that takes place in the endoplasmic reticulum. This second route may supplement this pathway. All membrane-localized enzymes are coloured dark green in the image. First, dihydroxyacetone phosphate (or glycerone phosphate) from glycolysis is used by the cytosolic enzyme glycerol-3-phosphate dehydrogenase [NAD(+)] to synthesize sn-glycerol 3-phosphate. Second, the mitochondrial outer membrane enzyme glycerol-3-phosphate acyltransferase esterifies an acyl-group to the sn-1 position of sn-glycerol 3-phosphate to form 1-acyl-sn-glycerol 3-phosphate (lysophosphatidic acid or LPA). Third, the enzyme 1-acyl-sn-glycerol-3-phosphate acyltransferase converts LPA into phosphatidic acid (PA or 1,2-diacyl-sn-glycerol 3-phosphate) by esterifying an acyl-group to the sn-2 position of the glycerol backbone. PA is then transferred to the inner mitochondrial membrane to continue cardiolipin synthesis. Fourth, magnesium-dependent phosphatidate cytidylyltransferase catalyzes the conversion of PA into CDP-diacylglycerol. Fifth, CDP-diacylglycerol--glycerol-3-phosphate 3-phosphatidyltransferase synthesizes phosphatidylglycerophosphate (PGP). Sixth, phosphatidylglycerophosphatase and protein-tyrosine phosphatase dephosphorylates PGP to form phosphatidylglycerol (PG). Last, cardiolipin synthase catalyzes the synthesis of cardiolipin by transferring a phosphatidyl group from a second CDP-diacylglycerol to PG. It requires a divalent metal cation cofactor.

References:
PMID 3027100, PMID 3755721, PMID 3015943, PMID 1721057, PMID 16682971, PMID 16141072